Metabolic pathways - Xenopus laevis (African clawed frog) (part 14 of 15)
KEGG pathway xla01100
Organism: Xenopus laevis (African clawed frog) (Eukaryotes > Animals > Amphibians > Anura)
The steps and any description are KEGG's general ones. This genome's genes are matched to them by orthology.

Further reactions
Protein N6,N6-dimethyl-L-lysine <=> Protein N6,N6,N6-trimethyl-L-lysine. S-Adenosyl-L-methionine + Protein N6,N6-dimethyl-L-lysine <=> S-Adenosyl-L-homocysteine + Protein N6,N6,N6-trimethyl-L-lysine (R04867, EC 2.1.1.354, 2.1.1.355, 2.1.1.356, 2.1.1.359, 2.1.1.360, 2.1.1.366, 2.1.1.60). Catalysed by [histone H3]-lysine4 N-trimethyltransferase ASH1L: ash1l.L, ash1l.S; [histone H3]-lysine4 N-trimethyltransferase MLL1: 108696457, kmt2a.S; [histone H3]-lysine4 N-trimethyltransferase MLL2: kmt2d.L, kmt2d.S; [histone H3]-lysine4 N-trimethyltransferase MLL3: kmt2c.L, kmt2c.S; [histone H3]-lysine4 N-trimethyltransferase MLL5: kmt2e.L, kmt2e.S; [histone H3]-lysine9 N-trimethyltransferase SUV39H: suv39h2.L, suv39h1.S, suv39h2.S, suv39h1.L; [histone H3]-lysine9 N-trimethyltransferase EHMT: ehmt1.L, ehmt2.L, ehmt1.S; [histone H3]-N6,N6-dimethyl-lysine9 N-methyltransferase: setdb1.S (108700333), setdb1.L (432147); [histone H3]-lysine4 N-trimethyltransferase SETD1: setd1a.L, setd1a.S, setd1b.L, setd1b.S; [histone H3]-lysine36 N-trimethyltransferase: setd2.L, setd2.S; [histone H3]-lysine36 N-dimethyltransferase NSD2: nsd2.L, nsd2.S; [histone H3]-lysine4 N-dimethyltransferase / [histone H3]-lysine27 N-dimethyltransferase: nsd3.L, nsd3.S; [histone H3]-lysine4/36 N-trimethyltransferase SMYD: smyd3.L, smyd2.L, smyd1.L, smyd2.S; [histone H3]-lysine79 N-trimethyltransferase: dot1l.S, dot1l.L; [histone H3]-lysine27 N-trimethyltransferase EZH2: ezh2.S, ezh2.L; [histone H3]-lysine9 N-trimethyltransferase PRDM2: prdm2.L, prdm2.S; [histone H3]-lysine4 N-trimethyltransferase MLL4: kmt2b.L, kmt2b.S; [histone H3]-lysine36 N-dimethyltransferase NSD1: nsd1.L, nsd1.S; [histone H3]-lysine27 N-trimethyltransferase EZH1: ezh1.L, ezh1.S; [histone H3]-lysine9 N-trimethyltransferase SETDB2: setdb2.S; calmodulin-lysine N-methyltransferase: camkmt.L.
Glutaminyl-tRNA <=> L-Glutamyl-tRNA(Gln). Glutaminyl-tRNA + L-Glutamate + Orthophosphate + ADP <=> L-Glutamyl-tRNA(Gln) + L-Glutamine + ATP + H2O (R03905, EC 6.3.5.7). Catalysed by aspartyl-tRNA(Asn)/glutamyl-tRNA(Gln) amidotransferase subunit A: qrsl1.L (380585); aspartyl-tRNA(Asn)/glutamyl-tRNA(Gln) amidotransferase subunit B: gatb.L (108699371); aspartyl-tRNA(Asn)/glutamyl-tRNA(Gln) amidotransferase subunit C: gatc.L (108716016).
Chondroitin <=> Dermatan (R04104, EC 5.1.3.19). Catalysed by chondroitin-glucuronate 5-epimerase: dsel.S (108695232), dse.L (108716814), dse.S (108717926), dsel.L (108719174).
3-Hydroxyisovaleryl-CoA <=> 3-Methylcrotonyl-CoA. 3-Hydroxyisovaleryl-CoA <=> 3-Methylcrotonyl-CoA + H2O (R04137, EC 4.2.1.17). Catalysed by enoyl-CoA hydratase: echs1.L; enoyl-CoA hydratase / 3-hydroxyacyl-CoA dehydrogenase / 3,2-trans-enoyl-CoA isomerase: ehhadh.S; enoyl-CoA hydratase / long-chain 3-hydroxyacyl-CoA dehydrogenase: hadha.L, hadha.S.
2-Acyl-1-alkyl-sn-glycero-3-phosphate <=> 1-Alkyl-2-acylglycerol. 2-Acyl-1-alkyl-sn-glycero-3-phosphate + H2O <=> 1-Alkyl-2-acylglycerol + Orthophosphate (R04162, EC 3.1.3.4). Catalysed by phospholipid phosphatase: XB5961369.S, plpp3l.L, plpp2.L, plpp2.S, plpp1.S, plpp3.L, plpp3.S, plpp1.L.
Globoside <=> alpha-D-Galactosyl-(1->4)-beta-D-galactosyl-(1->4)-beta-D-glucosyl-(1<->1)-ceramide. alpha-D-Galactosyl-(1->4)-beta-D-galactosyl-(1->4)-beta-D-glucosyl-(1<->1)-ceramide + N-Acetyl-D-galactosamine <=> Globoside + H2O (R04184, EC 3.2.1.52). Catalysed by hexosaminidase: hexb.L, hexb.S.
alpha-D-Galactosyl-(1->4)-beta-D-galactosyl-(1->4)-beta-D-glucosyl-(1<->1)-ceramide <=> Lactosylceramide. alpha-D-Galactosyl-(1->4)-beta-D-galactosyl-(1->4)-beta-D-glucosyl-(1<->1)-ceramide + H2O <=> D-Galactose + Lactosylceramide (R03618, EC 3.2.1.22). Catalysed by alpha-galactosidase: gla.S.
(2S,3S)-3-Hydroxy-2-methylbutanoyl-CoA <=> 2-Methylacetoacetyl-CoA. (2S,3S)-3-Hydroxy-2-methylbutanoyl-CoA + NAD+ <=> 2-Methylacetoacetyl-CoA + NADH + H+ (R04203, EC 1.1.1.178, 1.1.1.35). Catalysed by 3-hydroxyacyl-CoA dehydrogenase: hadh.L; enoyl-CoA hydratase / 3-hydroxyacyl-CoA dehydrogenase / 3,2-trans-enoyl-CoA isomerase: ehhadh.S; 3-hydroxyacyl-CoA dehydrogenase / 3-hydroxy-2-methylbutyryl-CoA dehydrogenase: hsd17b10.S (108699982), hsd17b10.L (446903).
(2S,3S)-3-Hydroxy-2-methylbutanoyl-CoA <=> 2-Methylbut-2-enoyl-CoA. (2S,3S)-3-Hydroxy-2-methylbutanoyl-CoA <=> 2-Methylbut-2-enoyl-CoA + H2O (R04204, EC 4.2.1.17). Catalysed by enoyl-CoA hydratase: echs1.L; enoyl-CoA hydratase / 3-hydroxyacyl-CoA dehydrogenase / 3,2-trans-enoyl-CoA isomerase: ehhadh.S; enoyl-CoA hydratase / long-chain 3-hydroxyacyl-CoA dehydrogenase: hadha.L, hadha.S.
2-Methylbut-2-enoyl-CoA <=> (S)-2-Methylbutanoyl-CoA. (S)-2-Methylbutanoyl-CoA + Acceptor <=> 2-Methylbut-2-enoyl-CoA + Reduced acceptor (R03172, EC 1.3.8.1, 1.3.8.5, 1.3.8.7). Catalysed by butyryl-CoA dehydrogenase: acads.L; acyl-CoA dehydrogenase: acadm.L, acadm.S; short-chain 2-methylacyl-CoA dehydrogenase: acadsb.L.
2-Aminoethylphosphonate <=> CMP-2-aminoethylphosphonate. CTP + 2-Aminoethylphosphonate <=> Diphosphate + CMP-2-aminoethylphosphonate (R04247, EC 2.7.7.14). Catalysed by ethanolamine-phosphate cytidylyltransferase: pcyt2.L.
CMP-2-aminoethylphosphonate <=> Diacylglyceryl-2-aminoethylphosphonate. CMP-2-aminoethylphosphonate + 1,2-Diacyl-sn-glycerol <=> CMP + Diacylglyceryl-2-aminoethylphosphonate (R04920, EC 2.7.8.1). Catalysed by ethanolaminephosphotransferase: selenoi.L, 108719241, selenoi.S; choline/ethanolamine phosphotransferase: cept1.S.
trans-3-Hydroxy-L-proline <=> 1-Pyrroline-2-carboxylate. trans-3-Hydroxy-L-proline <=> 1-Pyrroline-2-carboxylate + H2O (R04374, EC 4.2.1.77). Catalysed by trans-L-3-hydroxyproline dehydratase: l3hypdh.L (108698829).
1-(1-Alkenyl)-sn-glycero-3-phosphoethanolamine <=> O-1-Alk-1-enyl-2-acyl-sn-glycero-3-phosphoethanolamine. Acyl-CoA + 1-(1-Alkenyl)-sn-glycero-3-phosphoethanolamine <=> CoA + O-1-Alk-1-enyl-2-acyl-sn-glycero-3-phosphoethanolamine (R04413, EC 2.3.1.121). Catalysed by lysophospholipid acyltransferase: lpcat4.L, lpcat4.S.
O-1-Alk-1-enyl-2-acyl-sn-glycero-3-phosphoethanolamine <=> 1-Alkyl-2-acylglycerophosphoethanolamine. 1-Alkyl-2-acylglycerophosphoethanolamine + 2 Ferrocytochrome b5 + Oxygen + 2 H+ <=> O-1-Alk-1-enyl-2-acyl-sn-glycero-3-phosphoethanolamine + 2 Ferricytochrome b5 + 2 H2O (R04571, EC 1.14.19.77). Catalysed by plasmanylethanolamine desaturase: 733375.
O-1-Alk-1-enyl-2-acyl-sn-glycero-3-phosphoethanolamine <=> 1-Alkenyl-2-acylglycerol. O-1-Alk-1-enyl-2-acyl-sn-glycero-3-phosphoethanolamine + CMP <=> 1-Alkenyl-2-acylglycerol + CDP-ethanolamine (R07384, EC 2.7.8.1). Catalysed by ethanolaminephosphotransferase: selenoi.L, 108719241, selenoi.S; choline/ethanolamine phosphotransferase: cept1.S.
O-1-Alk-1-enyl-2-acyl-sn-glycero-3-phosphoethanolamine <=> 2-Acyl-1-(1-alkenyl)-sn-glycero-3-phosphate. O-1-Alk-1-enyl-2-acyl-sn-glycero-3-phosphoethanolamine + H2O <=> 2-Acyl-1-(1-alkenyl)-sn-glycero-3-phosphate + Ethanolamine (R07385, EC 3.1.4.4). Catalysed by phospholipase D1/2: pld1.L, pld2.L, pld1.S; phospholipase D3/4: pld3.S, pld3.L.
Phosphatidylinositol-3,4,5-trisphosphate <=> 1-Phosphatidyl-D-myo-inositol 4,5-bisphosphate. Phosphatidylinositol-3,4,5-trisphosphate + H2O <=> 1-Phosphatidyl-D-myo-inositol 4,5-bisphosphate + Orthophosphate (R04513, EC 3.1.3.67). Catalysed by phosphatidylinositol-3,4,5-trisphosphate 3-phosphatase and dual-specificity protein phosphatase PTEN: pten.S, pten.L.
Phosphatidylinositol-3,4,5-trisphosphate <=> 1-Phosphatidyl-D-myo-inositol 4,5-bisphosphate. ATP + 1-Phosphatidyl-D-myo-inositol 4,5-bisphosphate <=> ADP + Phosphatidylinositol-3,4,5-trisphosphate (R04545, EC 2.7.1.153). Catalysed by phosphatidylinositol-4,5-bisphosphate 3-kinase catalytic subunit alpha/beta/delta: pik3cb.L (108717120), pik3ca.S (108718090), pik3cb.S (108718190), pik3ca.L (373752); phosphatidylinositol-4,5-bisphosphate 3-kinase catalytic subunit gamma: pik3cg.L (108711184), pik3cg.S (108713077).
D-Galactosyl-N-acetyl-D-galactosaminyl-(N-acetylneuraminyl)-D-galactosyl-D-glucosylceramide <=> N-Acetyl-D-galactosaminyl-(N-acetylneuraminyl)-D-galactosyl-D-glucosylceramide. D-Galactosyl-N-acetyl-D-galactosaminyl-(N-acetylneuraminyl)-D-galactosyl-D-glucosylceramide + H2O <=> N-Acetyl-D-galactosaminyl-(N-acetylneuraminyl)-D-galactosyl-D-glucosylceramide + D-Galactose (R04633, EC 3.2.1.23). Catalysed by beta-galactosidase: glb1l.L.
N-Acetyl-D-galactosaminyl-(N-acetylneuraminyl)-D-galactosyl-D-glucosylceramide <=> GM3. N-Acetyl-D-galactosaminyl-(N-acetylneuraminyl)-D-galactosyl-D-glucosylceramide + H2O <=> GM3 + N-Acetyl-D-galactosamine (R04586, EC 3.2.1.52). Catalysed by hexosaminidase: hexb.L, hexb.S.
GM3 <=> Lactosylceramide. Lactosylceramide + N-Acetylneuraminate <=> GM3 + H2O (R03491, EC 3.2.1.18). Catalysed by sialidase-1: neu1.L; sialidase-2/3/4: neu3.3.L, neu3.S, neu4.L, neu4.S.
Tetrahydrocortisone <=> 17alpha,21-Dihydroxy-5beta-pregnane-3,11,20-trione. Tetrahydrocortisone + NAD+ <=> 17alpha,21-Dihydroxy-5beta-pregnane-3,11,20-trione + NADH + H+ (R04829, EC 1.1.1.50). Catalysed by 3alpha-hydroxysteroid 3-dehydrogenase / chlordecone reductase: akr1c4.S.
17alpha,21-Dihydroxy-5beta-pregnane-3,11,20-trione <=> Cortisone. 17alpha,21-Dihydroxy-5beta-pregnane-3,11,20-trione + NADP+ <=> Cortisone + NADPH + H+ (R02893, EC 1.3.1.3). Catalysed by 3-oxo-5-beta-steroid 4-dehydrogenase: akr1d1.S, akr1d1.L.
Tetrahydrocortisone <=> 17alpha,21-Dihydroxy-5beta-pregnane-3,11,20-trione. Tetrahydrocortisone + NADP+ <=> 17alpha,21-Dihydroxy-5beta-pregnane-3,11,20-trione + NADPH + H+ (R04830, EC 1.1.1.50). Catalysed by 3alpha-hydroxysteroid 3-dehydrogenase / chlordecone reductase: akr1c4.S.
Urocortisol <=> Dihydrocortisol. Urocortisol + NAD+ <=> Dihydrocortisol + NADH + H+ (R04832, EC 1.1.1.50). Catalysed by 3alpha-hydroxysteroid 3-dehydrogenase / chlordecone reductase: akr1c4.S.
Dihydrocortisol <=> Cortisol. Dihydrocortisol + NADP+ <=> Cortisol + NADPH + H+ (R02841, EC 1.3.1.3). Catalysed by 3-oxo-5-beta-steroid 4-dehydrogenase: akr1d1.S, akr1d1.L.
Urocortisol <=> Dihydrocortisol. Urocortisol + NADP+ <=> Dihydrocortisol + NADPH + H+ (R04833, EC 1.1.1.50). Catalysed by 3alpha-hydroxysteroid 3-dehydrogenase / chlordecone reductase: akr1c4.S.
21-Deoxycortisol <=> 11beta-Hydroxyprogesterone. 21-Deoxycortisol + [Oxidized NADPH---hemoprotein reductase] + H2O <=> 11beta-Hydroxyprogesterone + [Reduced NADPH---hemoprotein reductase] + Oxygen (R04852, EC 1.14.14.19). Catalysed by steroid 17alpha-monooxygenase / 17alpha-hydroxyprogesterone deacetylase: cyp17a1.L.
5-Hydroxyindoleacetaldehyde <=> 5-Hydroxyindoleacetate. 5-Hydroxyindoleacetaldehyde + NAD+ + H2O <=> 5-Hydroxyindoleacetate + H+ + NADH (R04903, EC 1.2.1.3). Catalysed by aldehyde dehydrogenase (NAD+): aldh1b1.L, aldh16a1.L, aldh3a2.S, aldh2.L, aldh3a2.L, aldh16a1.S; aldehyde dehydrogenase family 9 member A1: aldh9a1.S; aldehyde dehydrogenase family 7 member A1: aldh7a1.S, aldh7a1.L.
5-Hydroxyindoleacetaldehyde <=> 5-Hydroxyindoleacetate. 5-Hydroxyindoleacetaldehyde + Oxygen + H2O <=> 5-Hydroxyindoleacetate + Hydrogen peroxide (R04904, EC 1.2.3.1). Catalysed by aldehyde oxidase: aox1.L, 108701448, aox3.L, aox1.S.
5-Hydroxykynurenamine <=> 4,6-Dihydroxyquinoline. 5-Hydroxykynurenamine + H2O + Oxygen <=> 4,6-Dihydroxyquinoline + Ammonia + Hydrogen peroxide + H2O (R04908, EC 1.4.3.4). Catalysed by monoamine oxidase: 108708197, maob.S, maoa.S, maob.L, maoa.L.
5-Hydroxykynurenamine <=> 5-Hydroxykynurenine. 5-Hydroxykynurenamine + CO2 <=> 5-Hydroxykynurenine (R04909, EC 4.1.1.28). Catalysed by aromatic-L-amino-acid/L-tryptophan decarboxylase: ddc.L.
Se-Methyl-L-selenocysteine <=> Methaneselenol. Se-Methyl-L-selenocysteine + H2O <=> Pyruvate + Ammonia + Methaneselenol (R09366, EC 4.4.1.1, 4.4.1.13). Catalysed by kynurenine---oxoglutarate transaminase / cysteine-S-conjugate beta-lyase / glutamine---phenylpyruvate transaminase: kyat3.S, kyat3.L, kyat1.L; cystathionine gamma-lyase: cth.S, cth.L.
L-Selenocystathionine <=> Selenohomocysteine. L-Selenocystathionine + H2O <=> Selenohomocysteine + Ammonia + Pyruvate (R04941, EC 4.4.1.13). Catalysed by kynurenine---oxoglutarate transaminase / cysteine-S-conjugate beta-lyase / glutamine---phenylpyruvate transaminase: kyat3.S, kyat3.L, kyat1.L.
Selenohomocysteine <=> L-Selenomethionine. Selenohomocysteine + 5-Methyltetrahydropteroyltri-L-glutamate <=> L-Selenomethionine + Tetrahydropteroyltri-L-glutamate (R09365, EC 2.1.1.13). Catalysed by 5-methyltetrahydrofolate--homocysteine methyltransferase: mtr.L.
L-Selenomethionine <=> Methaneselenol. L-Selenomethionine + H2O <=> Methaneselenol + Ammonia + 2-Oxobutanoate (R04770, EC 4.4.1.1). Catalysed by cystathionine gamma-lyase: cth.S, cth.L.
L-Selenomethionine <=> Selenomethionyl-tRNA(Met). ATP + L-Selenomethionine + tRNA(Met) <=> AMP + Diphosphate + Selenomethionyl-tRNA(Met) (R04773, EC 6.1.1.10). Catalysed by methionyl-tRNA synthetase: mars2.L (379528), mars1.S (379675), mars1.L (446558).
D-Urobilinogen <=> Bilirubin beta-diglucuronide. Bilirubin beta-diglucuronide + 2 H2O + 3 Reduced acceptor <=> D-Urobilinogen + 2 D-Glucuronate + 3 Acceptor (R04979, EC 3.2.1.31). Catalysed by beta-glucuronidase: gusb.L, gusb.S.
GA1 <=> GA2. GA1 + H2O <=> GA2 + D-Galactose (R05112, EC 3.2.1.23). Catalysed by beta-galactosidase: glb1l.L.
GA2 <=> Lactosylceramide. GA2 + H2O <=> Lactosylceramide + N-Acetyl-D-galactosamine (R03492, EC 3.2.1.52). Catalysed by hexosaminidase: hexb.L, hexb.S.
trans-3-Chloroacrylic acid <=> trans-3-Chloroallyl aldehyde. trans-3-Chloroallyl aldehyde + H2O <=> trans-3-Chloroacrylic acid + 2 H+ (R05237, EC 1.2.1.3). Catalysed by aldehyde dehydrogenase (NAD+): aldh1b1.L, aldh16a1.L, aldh3a2.S, aldh2.L, aldh3a2.L, aldh16a1.S.
trans-3-Chloroallyl aldehyde <=> trans-3-Chloro-2-propene-1-ol. trans-3-Chloro-2-propene-1-ol + NAD+ <=> trans-3-Chloroallyl aldehyde + NADH + H+ (R05233, EC 1.1.1.1). Catalysed by S-(hydroxymethyl)glutathione dehydrogenase / alcohol dehydrogenase: adh5.L.
cis-3-Chloroacrylic acid <=> cis-3-Chloroallyl aldehyde. cis-3-Chloroallyl aldehyde + H2O <=> cis-3-Chloroacrylic acid + 2 H+ (R05238, EC 1.2.1.3). Catalysed by aldehyde dehydrogenase (NAD+): aldh1b1.L, aldh16a1.L, aldh3a2.S, aldh2.L, aldh3a2.L, aldh16a1.S.
cis-3-Chloroallyl aldehyde <=> cis-3-Chloro-2-propene-1-ol. cis-3-Chloro-2-propene-1-ol + NAD+ <=> cis-3-Chloroallyl aldehyde + NADH + H+ (R05234, EC 1.1.1.1). Catalysed by S-(hydroxymethyl)glutathione dehydrogenase / alcohol dehydrogenase: adh5.L.
Chloroacetic acid <=> Chloroacetaldehyde. Chloroacetaldehyde + NAD+ + H2O <=> Chloroacetic acid + NADH + H+ (R05286, EC 1.2.1.3). Catalysed by aldehyde dehydrogenase (NAD+): aldh1b1.L, aldh16a1.L, aldh3a2.S, aldh2.L, aldh3a2.L, aldh16a1.S.
cis-2-Chloro-4-carboxymethylenebut-2-en-1,4-olide <=> 2-Chloromaleylacetate. cis-2-Chloro-4-carboxymethylenebut-2-en-1,4-olide + H2O <=> 2-Chloromaleylacetate (R05511, EC 3.1.1.45). Catalysed by carboxymethylenebutenolidase: cmbl.L.
Reduced riboflavin <=> Riboflavin. Reduced riboflavin + NADP+ <=> Riboflavin + NADPH + H+ (R05707, EC 1.5.1.30). Catalysed by biliverdin reductase / flavin reductase: blvrb.L.
1-Phosphatidyl-1D-myo-inositol 3,5-bisphosphate <=> 1-Phosphatidyl-1D-myo-inositol 3-phosphate. ATP + 1-Phosphatidyl-1D-myo-inositol 3-phosphate <=> ADP + 1-Phosphatidyl-1D-myo-inositol 3,5-bisphosphate (R05802, EC 2.7.1.150). Catalysed by 1-phosphatidylinositol-3-phosphate 5-kinase: pikfyve.L (108701477).
Sialyl-Tn antigen <=> Tn antigen. CMP-N-acetylneuraminate + Tn antigen <=> CMP + Sialyl-Tn antigen (R05911, EC 2.4.3.3). Catalysed by alpha-N-acetylgalactosaminide alpha-2,6-sialyltransferase (sialyltransferase 7A): st6galnac1.L, 108702827.
GT1aalpha <=> GD1a. CMP-N-acetylneuraminate + GD1a <=> CMP + GT1aalpha (R05945). Catalysed by N-acetylgalactosaminide alpha-2,6-sialyltransferase (sialyltransferase 7F): st6galnac6.S (108699976), st6galnac6.L (108705031).
GQ1balpha <=> GT1b. CMP-N-acetylneuraminate + GT1b <=> CMP + GQ1balpha (R05951). Catalysed by N-acetylgalactosaminide alpha-2,6-sialyltransferase (sialyltransferase 7F): st6galnac6.S, st6galnac6.L.
GD1a <=> GM1b. CMP-N-acetylneuraminate + GM1b <=> CMP + GD1a (R05959, EC 2.4.3.7). Catalysed by N-acetylgalactosaminide alpha-2,6-sialyltransferase (sialyltransferase 7C): st6galnac3.L; N-acetylgalactosaminide alpha-2,6-sialyltransferase (sialyltransferase 7D): st6galnac4.L; N-acetylgalactosaminide alpha-2,6-sialyltransferase (sialyltransferase 7E): st6galnac5.L (108714199), st6galnac5.S (121393296); N-acetylgalactosaminide alpha-2,6-sialyltransferase (sialyltransferase 7F): st6galnac6.S, st6galnac6.L.
Forssman antigen <=> Globoside. H2O + Forssman antigen <=> N-Acetyl-D-galactosamine + Globoside (R05966, EC 3.2.1.49). Catalysed by alpha-N-acetylgalactosaminidase: naga.S (443592), naga.L (443753).
Globo-H <=> Galactosylgloboside. GDP-L-fucose + Galactosylgloboside <=> GDP + Globo-H (R05968, EC 2.4.1.69). Catalysed by galactoside 2-L-fucosyltransferase 1/2: fut2.L, fut1.L, 108697042, fut2.S, fut1.S.
Sialyl-3-paragloboside <=> IV3NeuAc,III3Fuc-nLc4Cer. GDP-L-fucose + Sialyl-3-paragloboside <=> GDP + IV3NeuAc,III3Fuc-nLc4Cer (R06075, EC 2.4.1.65, 2.4.1.-). Catalysed by galactoside alpha-1,3-fucosyltransferase 4: fut6.2.L, fut4.S; galactoside alpha-1,3-fucosyltransferase 6: fut6.S; galactoside alpha-1,3-fucosyltransferase 7: fut7.L (108698150).
Type IA glycolipid <=> IV2Fuc-Lc4Cer. UDP-N-acetyl-D-galactosamine + IV2Fuc-Lc4Cer <=> UDP + Type IA glycolipid (R06167, EC 2.4.1.40). Catalysed by histo-blood group ABO system transferase: abo.2.L, abo.4.L, abo.5.L, abo.6.L, abo.6.S, 108714350, 108715628, abo.3.L.
L-Allothreonine <=> Glycine. L-Allothreonine <=> Glycine + Acetaldehyde (R06171, EC 4.1.2.48). Catalysed by threonine aldolase: tha1.L.
Type II A antigen <=> IV2Fuc-nLc4Cer. UDP-N-acetyl-D-galactosamine + IV2Fuc-nLc4Cer <=> UDP + Type II A antigen (R06187, EC 2.4.1.40). Catalysed by histo-blood group ABO system transferase: abo.2.L, abo.4.L, abo.5.L, abo.6.L, abo.6.S, 108714350, 108715628, abo.3.L.
Gal-TypeIIA glycolipid <=> Type IIIH glycolipid. GDP-L-fucose + Gal-TypeIIA glycolipid <=> GDP + Type IIIH glycolipid (R06031, EC 2.4.1.69). Catalysed by galactoside 2-L-fucosyltransferase 1/2: fut2.L, fut1.L, 108697042, fut2.S, fut1.S.
Type IIIH glycolipid <=> Type IIIA glycolipid. UDP-N-acetyl-D-galactosamine + Type IIIH glycolipid <=> UDP + Type IIIA glycolipid (R06197, EC 2.4.1.40). Catalysed by histo-blood group ABO system transferase: abo.2.L, abo.4.L, abo.5.L, abo.6.L, abo.6.S, 108714350, 108715628, abo.3.L.
20-HETE <=> Arachidonate. Arachidonate + [Reduced NADPH---hemoprotein reductase] + Oxygen <=> 20-HETE + [Oxidized NADPH---hemoprotein reductase] + H2O (R07041, EC 1.14.14.80). Catalysed by long-chain fatty acid omega-monooxygenase: cyp2u1.L (108710146).
11H-14,15-EETA <=> 15(S)-HPETE. 15(S)-HPETE <=> 11H-14,15-EETA (R07043, EC 1.14.14.1). Catalysed by cytochrome P450 family 2 subfamily C: 108699286, cyp2a6.S, cyp2a6.12.L, cyp2c8.2.L.
15(S)-HPETE <=> (15S)-15-Hydroxy-5,8,11-cis-13-trans-eicosatetraenoate. 2 Glutathione + 15(S)-HPETE <=> Glutathione disulfide + (15S)-15-Hydroxy-5,8,11-cis-13-trans-eicosatetraenoate + H2O (R07035, EC 1.11.1.12). Catalysed by phospholipid-hydroperoxide glutathione peroxidase: gpx4.L, gpx4.S.
15(S)-HPETE <=> 15H-11,12-EETA (R07042, EC 1.14.14.1). Catalysed by cytochrome P450 family 2 subfamily C: 108699286, cyp2a6.S, cyp2a6.12.L, cyp2c8.2.L.
19(S)-HETE <=> Arachidonate. Arachidonate + [Reduced NADPH---hemoprotein reductase] + Oxygen <=> 19(S)-HETE + [Oxidized NADPH---hemoprotein reductase] + H2O (R07046, EC 1.14.14.80). Catalysed by long-chain fatty acid omega-monooxygenase: cyp2u1.L.
9(10)-EpOME <=> Linoleate. Linoleate + Oxygen + NADPH + H+ <=> 9(10)-EpOME + NADP+ + H2O (R07055, EC 1.14.14.1). Catalysed by cytochrome P450 family 2 subfamily C: 108699286, cyp2a6.S, cyp2a6.12.L, cyp2c8.2.L; cytochrome P450 family 3 subfamily A: cyp3a4.2.L, 108718493, cyp3a4.L, cyp3a5.L.
12(13)-EpOME <=> Linoleate. Linoleate + Oxygen + NADPH + H+ <=> 12(13)-EpOME + NADP+ + H2O (R07056, EC 1.14.14.1). Catalysed by cytochrome P450 family 2 subfamily C: 108699286, cyp2a6.S, cyp2a6.12.L, cyp2c8.2.L; cytochrome P450 family 3 subfamily A: cyp3a4.2.L, 108718493, cyp3a4.L, cyp3a5.L.
1-(1-Alkenyl)-sn-glycero-3-phosphoethanolamine <=> O-1-Alk-1-enyl-2-acyl-sn-glycero-3-phosphoethanolamine. O-1-Alk-1-enyl-2-acyl-sn-glycero-3-phosphoethanolamine + H2O <=> 1-(1-Alkenyl)-sn-glycero-3-phosphoethanolamine + Carboxylate (R07379, EC 3.1.1.4). Catalysed by secretory phospholipase A2: pla2g1bl.L, pla2g12b.L, pla2g2e.L, pla2g1b.L, pla2g12b.S, 108697998, 108701528, 108703107, pla2g1b.S, proca1.L, pla2g10.L, pla2g12a.S, pla2g2e.S; phospholipase B1, membrane-associated: LOC100492667.S, 108716506, 108717670; cytosolic phospholipase A2: jmjd7-pla2g4b.L, pla2g4d.L, pla2g4f.L, pla2g4d.S, pla2g4a.L; calcium-independent phospholipase A2: pla2g6.L, pla2g6.S; HRAS-like suppressor 3: plaat3.L, 108715170, plaat4.L.
1-(1-Alkenyl)-sn-glycero-3-phosphoethanolamine <=> 1-(1-Alkenyl)-sn-glycerol. 1-(1-Alkenyl)-sn-glycero-3-phosphoethanolamine + H2O <=> 1-(1-Alkenyl)-sn-glycerol + Ethanolamine phosphate (R07380, EC 3.1.4.-). Catalysed by ectonucleotide pyrophosphatase/phosphodiesterase family member 6: enpp6.L (446652).
1-(1-Alkenyl)-sn-glycero-3-phosphoethanolamine <=> 1-(1-Alkenyl)-sn-glycero-3-phosphate. 1-(1-Alkenyl)-sn-glycero-3-phosphoethanolamine + H2O <=> 1-(1-Alkenyl)-sn-glycero-3-phosphate + Ethanolamine (R07388, EC 3.1.4.39). Catalysed by ectonucleotide pyrophosphatase/phosphodiesterase family member 2: enpp2.S (380218), enpp2.L (735240); lysophospholipase D: gdpd3.S (108704238), 108708001, gdpd1.S (108709326), gdpd1.L (735217).
4-Fluoromuconolactone <=> 2-Maleylacetate. 4-Fluoromuconolactone + H2O <=> 2-Maleylacetate + Hydrofluoric acid (R08121, EC 3.1.1.45). Catalysed by carboxymethylenebutenolidase: cmbl.L.
9-cis-Retinol <=> 9-cis-Retinal. 9-cis-Retinol + NAD+ <=> 9-cis-Retinal + NADH + H+ (R08382, EC 1.1.1.315). Catalysed by 11-cis-retinol dehydrogenase / 3alpha-hydroxysteroid dehydrogenase: rdh5.L, rdh5.S.
9-cis-Retinal <=> 9-cis-Retinoic acid. 9-cis-Retinal + Oxygen + H2O <=> 9-cis-Retinoic acid + Hydrogen peroxide (R08384, EC 1.2.3.1). Catalysed by aldehyde oxidase: aox1.L, 108701448, aox3.L, aox1.S.
9-cis-Retinal <=> 9-cis-Retinoic acid. 9-cis-Retinal + NAD+ + H2O <=> 9-cis-Retinoic acid + NADH + H+ (R08385, EC 1.2.1.36). Catalysed by retinal dehydrogenase: aldh1a3.S, aldh1a2.S, aldh1a1.S, aldh1a1.L, aldh1a2.L, aldh1a3.L.
9-cis-Retinol <=> 9-cis-Retinal. 9-cis-Retinol + NADP+ <=> 9-cis-Retinal + NADPH + H+ (R08383, EC 1.1.1.-). Catalysed by dehydrogenase/reductase SDR family member 4: dhrs4.L.
5alpha-Pregnane-3,20-dione <=> Allopregnanolone. 5alpha-Pregnane-3,20-dione + NADPH + H+ <=> Allopregnanolone + NADP+ (R08957, EC 1.1.1.213). Catalysed by aldo-keto reductase family 1 member C3: XB5895996.L, akr1c8.L, akr1c2.L, akr1c8.S, akr1c3.L, akr1c1.L, akr1c2.S.
Allopregnanolone <=> 5alpha-Pregnane-3alpha,17alpha-diol-20-one. Allopregnanolone + [Reduced NADPH---hemoprotein reductase] + Oxygen <=> 5alpha-Pregnane-3alpha,17alpha-diol-20-one + [Oxidized NADPH---hemoprotein reductase] + H2O (R13213, EC 1.14.14.19). Catalysed by steroid 17alpha-monooxygenase / 17alpha-hydroxyprogesterone deacetylase: cyp17a1.L.
5alpha-Pregnan-20alpha-ol-3-one <=> 5alpha-Pregnane-3alpha,20alpha-diol. 5alpha-Pregnan-20alpha-ol-3-one + NADPH + H+ <=> 5alpha-Pregnane-3alpha,20alpha-diol + NADP+ (R08960, EC 1.1.1.213). Catalysed by aldo-keto reductase family 1 member C3: XB5895996.L, akr1c8.L, akr1c2.L, akr1c8.S, akr1c3.L, akr1c1.L, akr1c2.S.
N-Acetyl-D-galactosamine <=> N-Acetyl-alpha-D-galactosamine 1-phosphate. N-Acetyl-D-galactosamine + ATP <=> N-Acetyl-alpha-D-galactosamine 1-phosphate + ADP (R08967, EC 2.7.1.157). Catalysed by N-acetylgalactosamine kinase: galk2.L (380379).
Links Long-chain acyl-CoA and CoA. Long-chain acyl-CoA + H2O <=> Long-chain fatty acid + CoA (R09450, EC 3.1.2.2). Catalysed by acyl-coenzyme A thioesterase 1/2/4: LOC100498625.L, acot2.L, acot2.S; acyl-coenzyme A thioesterase THEM4: them4.L (443715); acyl-coenzyme A thioesterase 7: acot7.L, acot7.S; acyl-coenzyme A thioesterase MBLAC2: mblac2.L (108717480).
Prostaglandin F2alpha <=> Prostaglandin H2. Thioredoxin + Prostaglandin H2 <=> Thioredoxin disulfide + Prostaglandin F2alpha (R09506, EC 1.11.1.20). Catalysed by prostamide/prostaglandin F2alpha synthase: prxl2b.L (447017).
FADH2 <=> FAD. FAD + NADPH + H+ <=> FADH2 + NADP+ (R09520, EC 1.5.1.30). Catalysed by biliverdin reductase / flavin reductase: blvrb.L.
Phosphatidylinositol-3,4,5-trisphosphate <=> 1-Phosphatidyl-1D-myo-inositol 3,4-bisphosphate. Phosphatidylinositol-3,4,5-trisphosphate + H2O <=> 1-Phosphatidyl-1D-myo-inositol 3,4-bisphosphate + Orthophosphate (R09827, EC 3.1.3.36, 3.1.3.86). Catalysed by inositol polyphosphate 5-phosphatase INPP5B/F: inpp5b.L, ocrl.L, ocrl.S; phosphatidylinositol-3,4,5-trisphosphate 5-phosphatase 1: inpp5d.S (108718174), inpp5d.L (399051); phosphatidylinositol-3,4,5-trisphosphate 5-phosphatase 2: inppl1b.L (108698315), inppl1a.L (108708768); inositol polyphosphate 5-phosphatase INPP5E: inpp5e.L; synaptojanin: synj1.S, synj1.L, synj2.L.
Leukotriene C4 <=> Leukotriene D4. Leukotriene C4 + H2O <=> Leukotriene D4 + L-Glutamate (R09875, EC 3.4.19.14). Catalysed by gamma-glutamyltranspeptidase / glutathione hydrolase / leukotriene-C4 hydrolase: ggt1.S, ggt1.L, ggt5.S, ggt5.L.
2,3-Epoxymenaquinone <=> Menaquinol. 2,3-Epoxymenaquinone + Gla protein + H2O <=> Menaquinol + Gla protein precursor + CO2 + Oxygen (R09991, EC 4.1.1.90). Catalysed by vitamin K-dependent gamma-carboxylase: ggcx.L.
2,3-Epoxymenaquinone <=> Menaquinone. 2,3-Epoxymenaquinone + Dithiothreitol <=> Menaquinone + Oxidized dithiothreitol + H2O (R09992, EC 1.17.4.4). Catalysed by vitamin-K-epoxide reductase (warfarin-sensitive): vkorc1l1.S, vkorc1.S, vkorc1l1.L.
Linamarin <=> Acetone cyanohydrin. Linamarin + H2O <=> Acetone cyanohydrin + beta-D-Glucose (R10040, EC 3.2.1.21). Catalysed by beta-glucosidase: 108709545; beta-glucosidase: gba3.L.
N-Acetylaspartylglutamylglutamate <=> N-Acetylaspartylglutamate. N-Acetylaspartylglutamylglutamate + H2O <=> N-Acetylaspartylglutamate + L-Glutamate (R10688, EC 3.4.17.21). Catalysed by glutamate carboxypeptidase II (folate hydrolase 1): folh1.L (108707586).
N-Acetylaspartylglutamate <=> N-Acetyl-L-aspartate. ATP + N-Acetyl-L-aspartate + L-Glutamate <=> ADP + Orthophosphate + N-Acetylaspartylglutamate (R10678, EC 6.3.2.41, 6.3.2.42). Catalysed by beta-citrylglutamate/N-acetylaspartylglutamate synthase: rimklb.L, rimklb.S; N-acetylaspartylglutamate/N-acetylaspartylglutamylglutamate synthase: rimkla.L (108696583).
N-Acetylaspartylglutamate <=> N-Acetyl-L-aspartate. N-Acetylaspartylglutamate + H2O <=> N-Acetyl-L-aspartate + L-Glutamate (R10687, EC 3.4.17.21). Catalysed by glutamate carboxypeptidase II (folate hydrolase 1): folh1.L.
N-Acetylaspartylglutamylglutamate <=> N-Acetylaspartylglutamate. ATP + N-Acetylaspartylglutamate + L-Glutamate <=> ADP + Orthophosphate + N-Acetylaspartylglutamylglutamate (R10693, EC 6.3.2.42). Catalysed by N-acetylaspartylglutamate/N-acetylaspartylglutamylglutamate synthase: rimkla.L.
Very-long-chain (3R)-3-hydroxyacyl-CoA <=> Very-long-chain 3-oxoacyl-CoA. Very-long-chain (3R)-3-hydroxyacyl-CoA + NADP+ <=> Very-long-chain 3-oxoacyl-CoA + NADPH + H+ (R10826, EC 1.1.1.330). Catalysed by 17beta-estradiol 17-dehydrogenase / very-long-chain 3-oxoacyl-CoA reductase: 108711776, hsd17b12.S, XB5863530.L, hsd17b12.L.
Very-long-chain (3R)-3-hydroxyacyl-CoA <=> Very-long-chain trans-2,3-dehydroacyl-CoA. Very-long-chain (3R)-3-hydroxyacyl-CoA <=> Very-long-chain trans-2,3-dehydroacyl-CoA + H2O (R10827, EC 4.2.1.134). Catalysed by very-long-chain (3R)-3-hydroxyacyl-CoA dehydratase: hacd3.L (108711496), hacd3.S (108712807), 108713839, hacd1.S (108719872), hacd2.S (446806), hacd2.L (447050), hacd1.L (494792).
1-Phosphatidyl-1D-myo-inositol 3,5-bisphosphate <=> 1-Phosphatidyl-1D-myo-inositol 5-phosphate. 1-Phosphatidyl-1D-myo-inositol 3,5-bisphosphate + H2O <=> 1-Phosphatidyl-1D-myo-inositol 5-phosphate + Orthophosphate (R10928, EC 3.1.3.95). Catalysed by myotubularin: mtm1.L, mtm1.S; myotubularin-related protein 1/2: mtmr1.L (108698427), mtmr1.S (108700127), mtmr2.L (108708743), mtmr2.S (108710008); myotubularin-related protein 3/4: 108705035, mtmr4.S (108709322), mtmr3.L (379701), mtmr4.L (379965), mtmr3.S (494749); myotubularin-related protein 6/7/8: mtmr8.L (108698369), mtmr7.L (108698621), 108706606, mtmr7.S (108706607), mtmr6.L (108708714); myotubularin-related protein 14: mtmr14.S (734951).
1-Phosphatidyl-1D-myo-inositol 5-phosphate <=> 1-Phosphatidyl-D-myo-inositol 4,5-bisphosphate. ATP + 1-Phosphatidyl-1D-myo-inositol 5-phosphate <=> ADP + 1-Phosphatidyl-D-myo-inositol 4,5-bisphosphate (R05803, EC 2.7.1.149). Catalysed by 1-phosphatidylinositol-5-phosphate 4-kinase: pip4k2b.S (100036841), pip4k2c.L (108708590), pip4k2a.L (108718800), pip4k2a.S (108719862), pip4k2b.L (399394), pip4k2c.S (496028).
(S)-2-Aminobutanoate <=> 2-Oxobutanoate. (S)-2-Aminobutanoate + 2-Oxoglutarate <=> 2-Oxobutanoate + L-Glutamate (R10991, EC 2.6.1.42). Catalysed by branched-chain amino acid aminotransferase: bcat2.L, bcat1.L, bcat1.S.
(S)-2-Aminobutanoate <=> 2-Oxobutanoate. L-Alanine + 2-Oxobutanoate <=> Pyruvate + (S)-2-Aminobutanoate (R10992, EC 2.6.1.44). Catalysed by alanine-glyoxylate transaminase / (R)-3-amino-2-methylpropionate-pyruvate transaminase: agxt2.S, agxt2.L.
